SRR9222218.asm1 (Gibbons-Lab/2021_microbiome_course_data): Fatty Acid Metabolism
Organism: an organism or community that the file does not name
6 reactions and 3 genes.
The model file names no subsystems; reactions are grouped by the subsystem or pathway that their identifiers have in BiGG, VMH, KEGG or MetaCyc, so a group may be only a fragment of its pathway.

- 2 trans 4 cis decadienoyl CoA + H+ + NADPH → Trans-Dec-2-enoyl-CoA + NADP+ in the cytosol. 2 4 dienoyl CoA reductase, encoded by k141_212_2.
- H+ + NADPH + O2 + Stearoyl-CoA (n-C18:0CoA) → 2 H2O + NADP+ + Octadecenoyl-CoA (n-C18:1CoA) in the cytosol. Stearoyl CoA desaturase  n C180CoA   n C181CoA (EC 1.14.19.1), no gene assigned.
- Decanoate (n-C10:0) + 3 H+ + Malonyl CoA + 2 NADPH → CO2 + CoA + Dodecanoate (n-C12:0) + H2O + 2 NADP+ in the cytosol. Fatty acid synthase  n C120 (EC 2.3.1.85), no gene assigned.
- 3 H+ + Malonyl CoA + 2 NADPH + Tetradecanoate (n-C14:0) → CO2 + CoA + H2O + Hexadecanoate (n-C16:0) + 2 NADP+ in the cytosol. Fatty acid synthase  n C160 (EC 2.3.1.85), no gene assigned.
- 4 H+ + Hexadecanoate (n-C16:0) + Malonyl CoA + 3 NADPH + O2 → CO2 + CoA + 3 H2O + 3 NADP+ + Octadecenoate (n-C18:1) in the cytosol. Fatty acid synthase  n C181, no gene assigned.
- H+ + Malonyl CoA → Acetyl-CoA + CO2 in the cytosol. Malonyl-CoA Decarboxylase cytoplasmic (EC 4.1.1.9), encoded by k141_212_37 and k141_212_38.

Genes: k141_212_2, k141_212_37, k141_212_38